One carbon pool by folate in an organism or community that the file does not name
Subsystem of comModel (ruirnunes/MicrobialCommunity), a genome-scale metabolic model of an organism or community that the file does not name. It holds 25 reactions and 12 genes.
The model file names no subsystems; reactions are grouped by the subsystem or pathway that their identifiers have in BiGG, VMH, KEGG or MetaCyc, so a group may be only a fragment of its pathway.

1. Folate + NADPH + H+ => NADP+ + Dihydrofolate (R02236__cytop_acaldus)
   Folate + NADPH + H+ => NADP+ + Dihydrofolate  (cytoplasmic)
   Genes: Atc_2772_acaldus

2. Dihydrofolate + NADPH + H+ => Tetrahydrofolate + NADP+ (R00939__cytop_acaldus)
   NADPH + Dihydrofolate + H+ => NADP+ + Tetrahydrofolate  (cytoplasmic)
   Genes: Atc_2772_acaldus

3. 5'-Phosphoribosylglycinamide + 5,10-Methenyltetrahydrofolate + H2O <=> 5'-Phosphoribosyl-N-formylglycinamide + Tetrahydrofolate (R04326__cytop_acaldus)
   5'-Phosphoribosylglycinamide + 5,10-Methenyltetrahydrofolate + H2O <=> Tetrahydrofolate + 5'-Phosphoribosyl-N-formylglycinamide + H+  (cytoplasmic)
   Genes: Atc_1005_acaldus

4. Dihydrofolate + NADH + H+ => Tetrahydrofolate + NAD+ (R00936__cytop_acaldus)
   Dihydrofolate + NADH + H+ => Tetrahydrofolate + NAD+  (cytoplasmic)
   Genes: Atc_2772_acaldus

5. 5-Methyltetrahydrofolate + NADP+ <=> 5,10-Methylenetetrahydrofolate + NADPH + H+ (R01224__cytop_acaldus)
   NADP+ + 5-Methyltetrahydrofolate <=> 5,10-Methylenetetrahydrofolate + NADPH + H+  (cytoplasmic)
   Genes: Atc_0335_acaldus

6. 5-Methyltetrahydrofolate + NAD+ <=> 5,10-Methylenetetrahydrofolate + NADH + H+ (R07168__cytop_acaldus)
   5-Methyltetrahydrofolate + NAD+ <=> 5,10-Methylenetetrahydrofolate + NADH + H+  (cytoplasmic)
   Genes: Atc_0335_acaldus

7. 5,10-Methylenetetrahydrofolate + NADP+ <=> 5,10-Methenyltetrahydrofolate + NADPH (R01220__cytop_acaldus)
   5,10-Methylenetetrahydrofolate + NADP+ <=> NADPH + 5,10-Methenyltetrahydrofolate  (cytoplasmic)
   Genes: Atc_2145_acaldus

8. H2O + 5,10-Methenyltetrahydrofolate => H+ + Folinic acid (R02300__cytop_acaldus)
   5,10-Methenyltetrahydrofolate + H2O => Folinic acid + H+  (cytoplasmic)
   Genes: Atc_2232_acaldus or Atc_0911_acaldus

9. ATP + Folinic acid + H+ => ADP + Orthophosphate + 5,10-Methenyltetrahydrofolate (R02301__cytop_acaldus)
   ATP + Folinic acid + H+ => ADP + Orthophosphate + 5,10-Methenyltetrahydrofolate  (cytoplasmic)
   Genes: Atc_0700_acaldus

10. 5,10-Methenyltetrahydrofolate + H2O <=> 10-Formyltetrahydrofolate + H+ (R01655__cytop_acaldus)
   5,10-Methenyltetrahydrofolate + H2O <=> 10-Formyltetrahydrofolate + H+  (cytoplasmic)
   Genes: Atc_2145_acaldus

11. Folate + NADH + H+ => NAD+ + Dihydrofolate (R02235__cytop_acaldus)
   Folate + NADH + H+ => Dihydrofolate + NAD+  (cytoplasmic)
   Genes: Atc_2772_acaldus

12. Folate + 2 NADPH + 2 H+ => Tetrahydrofolate + 2 NADP+ (R00940__cytop_acaldus)
   Folate + 2 NADPH + 2 H+ => 2 NADP+ + Tetrahydrofolate  (cytoplasmic)
   Genes: Atc_2772_acaldus

13. Folate + 2 NADH + 2 H+ => Tetrahydrofolate + 2 NAD+ (R00937__cytop_acaldus)
   Folate + 2 NADH + 2 H+ => Tetrahydrofolate + 2 NAD+  (cytoplasmic)
   Genes: Atc_2772_acaldus

14. Dihydrofolate + NADP+ <=> Folate + NADPH + H+ (R02236__cytop_aferrooxidans)
   NADP+ + Dihydrofolate <=> Folate + NADPH + H+  (cytoplasmic)
   Genes: Afer_0749_aferrooxidans

15. Dihydrofolate + NAD+ <=> Folate + NADH + H+ (R02235__cytop_aferrooxidans)
   Dihydrofolate + NAD+ <=> Folate + NADH + H+  (cytoplasmic)
   Genes: Afer_0749_aferrooxidans

16. 5-Formiminotetrahydrofolate + H+ <=> 5,10-Methenyltetrahydrofolate + Ammonia (R02302__cytop_aferrooxidans)
   5-Formiminotetrahydrofolate + H+ <=> Ammonia + 5,10-Methenyltetrahydrofolate  (cytoplasmic)
   Genes: Afer_0329_aferrooxidans

17. 5,10-Methenyltetrahydrofolate + H2O <=> 10-Formyltetrahydrofolate + H+ (R01655__cytop_aferrooxidans)
   5,10-Methenyltetrahydrofolate + H2O <=> 10-Formyltetrahydrofolate + H+  (cytoplasmic)
   Genes: Afer_0323_aferrooxidans

18. 5'-Phosphoribosylglycinamide + 5,10-Methenyltetrahydrofolate + H2O <=> 5'-Phosphoribosyl-N-formylglycinamide + Tetrahydrofolate (R04326__cytop_aferrooxidans)
   5'-Phosphoribosylglycinamide + 5,10-Methenyltetrahydrofolate + H2O <=> Tetrahydrofolate + 5'-Phosphoribosyl-N-formylglycinamide + H+  (cytoplasmic)
   Genes: Afer_0321_aferrooxidans

19. Tetrahydrofolate + 2 NADP+ => Folate + 2 NADPH + 2 H+ (R00940__cytop_aferrooxidans)
   Tetrahydrofolate + 2 NADP+ => Folate + 2 NADPH + 2 H+  (cytoplasmic)
   Genes: Afer_0749_aferrooxidans

20. Tetrahydrofolate + 2 NAD+ => Folate + 2 NADH + 2 H+ (R00937__cytop_aferrooxidans)
   Tetrahydrofolate + 2 NAD+ => Folate + 2 NADH + 2 H+  (cytoplasmic)
   Genes: Afer_0749_aferrooxidans

21. 5,10-Methylenetetrahydrofolate + NADP+ <=> 5,10-Methenyltetrahydrofolate + NADPH (R01220__cytop_aferrooxidans)
   5,10-Methylenetetrahydrofolate + NADP+ <=> NADPH + 5,10-Methenyltetrahydrofolate  (cytoplasmic)
   Genes: Afer_0323_aferrooxidans

22. 5-Methyltetrahydrofolate + NADP+ <=> 5,10-Methylenetetrahydrofolate + NADPH + H+ (R01224__cytop_aferrooxidans)
   NADP+ + 5-Methyltetrahydrofolate <=> 5,10-Methylenetetrahydrofolate + NADPH + H+  (cytoplasmic)
   Genes: Afer_0324_aferrooxidans

23. 5-Methyltetrahydrofolate + NAD+ <=> 5,10-Methylenetetrahydrofolate + NADH + H+ (R07168__cytop_aferrooxidans)
   5-Methyltetrahydrofolate + NAD+ <=> 5,10-Methylenetetrahydrofolate + NADH + H+  (cytoplasmic)
   Genes: Afer_0324_aferrooxidans

24. Dihydrofolate + NADPH + H+ => Tetrahydrofolate + NADP+ (R00939__cytop_aferrooxidans)
   NADPH + Dihydrofolate + H+ => NADP+ + Tetrahydrofolate  (cytoplasmic)
   Genes: Afer_0749_aferrooxidans

25. Dihydrofolate + NADH + H+ => Tetrahydrofolate + NAD+ (R00936__cytop_aferrooxidans)
   Dihydrofolate + NADH + H+ => Tetrahydrofolate + NAD+  (cytoplasmic)
   Genes: Afer_0749_aferrooxidans